Vitamin B12 metabolism in Campylobacter coli H6
Subsystem of AGORA2 Campylobacter coli H6, a genome-scale metabolic model of Campylobacter coli H6, version 2.01. It holds 9 reactions.

1. Cobinamide adenyltransferase (CBIAT), EC 2.5.1.17
   ATP + Cobinamide + H+ <=> Adenosyl cobinamide + triphosphate(5-)  (cytosol)

2. Adenosyl cobinamide kinase (ADOCBIK), EC 2.7.1.156
   Adenosyl cobinamide + ATP => Adenosyl cobinamide phosphate + ADP + H+  (cytosol)

3. Adenosyl cobinamide phosphate guanyltransferase (ACBIPGT), EC 2.7.1.156
   Adenosyl cobinamide phosphate + GTP + H+ => Adenosine-GDP-cobinamide + Diphosphate  (cytosol)

4. Adenosylcobalamin 5-phosphate synthase (ADOCBLS), EC 3.1.3.73
   Adenosine-GDP-cobinamide + N1-(alpha-D-ribosyl)-5,6-dimethylbenzimidazole => Adenosylcobalamin + GMP + H+  (cytosol)

5. protoporphyrinogen oxidase (anaerobic) (PPPGO3), EC 1.3.3.4
   3 Fumarate + Protoporphyrinogen IX => Protoporphyrin + 3 Succinate  (cytosol)

6. alpha-ribazole 5-phosphate phosphatase (RZ5PP), EC 3.1.3.-
   N1-(5-Phospho-alpha-D-ribosyl)-5,6-dimethylbenzimidazole + H2O => phosphate + N1-(alpha-D-ribosyl)-5,6-dimethylbenzimidazole  (cytosol)

7. uroporphyrinogen methyltransferase (UPP3MT), EC 2.1.1.107
   2 S-Adenosyl-L-methionine + Uroporphyrinogen III => 2 S-Adenosyl-L-homocysteine + dihydrosirohydrochlorin + H+  (cytosol)

8. sirohydrochlorin dehydrogenase (NAD) (SHCHD2), EC 1.3.1.76, 2.1.1.107
   dihydrosirohydrochlorin + NAD+ => H+ + NADH + sirohydrochlorin  (cytosol)

9. sirohydrochlorin ferrochelatase (SHCHF), EC 2.1.1.107, 1.3.1.76, 4.99.1.4
   Fe2+ + sirohydrochlorin => 3 H+ + Siroheme  (cytosol)